One subsystem of Gut microbiome atlas model msp_0071, a genome-scale metabolic model of Roseburia hominis (metagenomic species pangenome msp_0071): 48 reactions.
The model file names no subsystems; reactions are grouped by the subsystem or pathway that their identifiers have in BiGG, VMH, KEGG or MetaCyc, so a group may be only a fragment of its pathway.

1. UDPglucose pyrophosphohydrolase, EC 3.6.1.8, 3.6.1.9, 3.6.1.45
   H2O + UDP-glucose -> Glucose-1-phosphate + UMP  (cytosol)

2. ATP:nucleoside-phosphate phosphotransferase, EC 2.7.4.4, 2.7.4.14, 2.7.4.22, 2.7.4.-
   ATP + UMP <-> ADP + UDP  (cytosol)

3. Uridine 5'-monophosphate phosphohydrolase, EC 3.1.3.5, 3.1.3.5
   H2O + UMP -> Phosphate + H+ + Uridine  (cytosol)

4. ATP:uridine 5'-phosphotransferase, EC 2.7.1.48
   ATP + Uridine -> ADP + UMP  (cytosol)

5. Orotidine-5'-phosphate carboxy-lyase, EC 4.1.1.23
   H+ + Orotidylic acid <-> CO2 + UMP  (cytosol)

6. UTP:uridine 5'-phosphotransferase, EC 2.7.1.48
   UTP + Uridine -> UDP + UMP  (cytosol)

7. GTP:uridine 5'-phosphotransferase, EC 2.7.1.48
   GTP + Uridine -> GDP + UMP  (cytosol)

8. ITP:uridine 5'-phosphotransferase, EC 2.7.1.48
   ITP + Uridine -> IDP + UMP  (cytosol)

9. Uridine:orthophosphate ribosyltransferase, EC 2.4.2.2, 2.4.2.3
   Phosphate + H+ + Uridine <-> Uracil + Ribose 1-phosphate  (cytosol)

10. UMP:pyrophosphate phosphoribosyltransferase, EC 2.4.2.9
   Uracil + PRPP -> PPi + UMP  (cytosol)

11. deoxyuridine:orthophosphate 2-deoxy-D-ribosyltransferase, EC 2.4.2.1, 2.4.2.4, 2.4.2.23, 2.4.2.2
   Phosphate + H+ + Deoxyuridine <-> Uracil + deoxyribose-1-phosphate  (cytosol)

12. Thymidine:orthophosphate deoxyribosyltransferase, EC 2.4.2.4
   Phosphate + H+ + Thymidine <-> Thymine + deoxyribose-1-phosphate  (cytosol)

13. Cytidine:orthophosphate alpha-D-ribosyltransferase, EC 2.4.2.2
   Phosphate + H+ + Cytidine <-> Cytosine + Ribose 1-phosphate  (cytosol)

14. Cytidine-5'-monophosphate phosphoribo(deoxyribo)hydrolase, EC 3.2.2.10
   H2O + CMP <-> ribose-5-phosphate + Cytosine  (cytosol)

15. dGTP:uridine 5'-phosphotransferase, EC 2.7.1.48
   dGTP + Uridine -> UMP + dGDP  (cytosol)

16. dUTP:uridine 5'-phosphotransferase, EC 2.7.1.48
   Uridine + dUTP -> UMP + dUDP  (cytosol)

17. ATP:dTMP phosphotransferase, EC 2.7.4.4, 2.7.4.9
   ATP + dUMP <-> ADP + dUDP  (cytosol)

18. Cytidine-5'-monophosphate phosphohydrolase, EC 3.1.3.5, 3.1.3.5
   H2O + CMP -> Phosphate + H+ + Cytidine  (cytosol)

19. ATP:cytidine 5'-phosphotransferase, EC 2.7.1.48
   ATP + Cytidine -> ADP + CMP  (cytosol)

20. UTP:cytidine 5'-phosphotransferase, EC 2.7.1.48
   UTP + Cytidine -> UDP + CMP  (cytosol)

21. GTP:cytidine 5'-phosphotransferase, EC 2.7.1.48
   GTP + Cytidine -> GDP + CMP  (cytosol)

22. ITP:cytidine 5'-phosphotransferase, EC 2.7.1.48
   ITP + Cytidine -> CMP + IDP  (cytosol)

23. Cytidine aminohydrolase, EC 3.5.4.5
   H2O + H+ + Cytidine -> NH3 + Uridine  (cytosol)

24. dGTP:cytidine 5'-phosphotransferase, EC 2.7.1.48
   dGTP + Cytidine -> CMP + dGDP  (cytosol)

25. dUTP:cytidine 5'-phosphotransferase, EC 2.7.1.48
   dUTP + Cytidine -> CMP + dUDP  (cytosol)

26. ATP:CMP phosphotransferase, EC 2.7.4.14
   ATP + CMP <-> ADP + CDP  (cytosol)

27. Carbon-dioxide:L-glutamine amido-ligase (ADP-forming,, EC 6.3.5.5
   H2O + 2 ATP + L-Glutamine + H2CO3 -> 2 ADP + Phosphate + L-Glutamate + H+ + Carbamoylphosphate  (cytosol)

28. Carbamoyl-phosphate:L-aspartate carbamoyltransferase, EC 2.1.3.2
   L-Aspartate + Carbamoylphosphate -> Phosphate + 2 H+ + N-Carbamoyl-L-aspartate  (cytosol)

29. (S)-Dihydroorotate amidohydrolase, EC 3.5.2.3
   H2O + S-Dihydroorotate <-> H+ + N-Carbamoyl-L-aspartate  (cytosol)

30. P1,P4-Bis(5'-nucleosyl)-tetraphosphate nucleotidohydrolase, EC 3.6.1.17
   H2O + UppppU -> UTP + UMP  (cytosol)

31. UTP:ammonia ligase(ADP-forming), EC 6.3.4.2
   ATP + NH3 + UTP <-> ADP + Phosphate + CTP + 2 H+  (cytosol)

32. CTP pyrophosphohydrolase, EC 3.6.1.8
   H2O + CTP -> PPi + CMP  (cytosol)

33. CTP aminohydrolase, EC 3.5.4.13
   H2O + CTP + H+ -> NH3 + UTP  (cytosol)

34. UTP:ammonia ligase(ADP-forming), EC 6.3.4.2
   H2O + ATP + L-Glutamine + UTP -> ADP + Phosphate + L-Glutamate + CTP + 2 H+  (cytosol)

35. Uridine triphosphate pyrophosphohydrolase, EC 3.6.1.8, 3.6.1.19
   H2O + UTP -> PPi + UMP  (cytosol)

36. Ribonucleotide reductase: UTP, EC 1.17.4.2
   UTP + trdrd -> H2O + dUTP + trdox  (cytosol)

37. dUTP nucleotidohydrolase, EC 3.6.1.19, 3.6.1.23
   H2O + dUTP -> PPi + dUMP  (cytosol)

38. 5'-nucleotidase (dUMP), EC 3.1.3.5, 3.1.3.5
   H2O + dUMP -> Phosphate + H+ + Deoxyuridine  (cytosol)

39. ATP:deoxyuridine 5'-phosphotransferase, EC 2.7.1.21
   ATP + Deoxyuridine -> ADP + dUMP  (cytosol)

40. (S)-Dihydroorotate:(acceptor) oxidoreductase, EC 1.3.1.14, 1.3.99.11, 1.3.3.2
   NADH + H+ + Orotate -> NAD + S-Dihydroorotate  (cytosol)

41. Orotidine-5'-phosphate:pyrophosphate phosphoribosyltransferase, EC 2.4.2.10
   PRPP + Orotate -> PPi + Orotidylic acid  (cytosol)

42. ATP:dTMP phosphotransferase, EC 2.7.4.12, 2.7.4.9
   ATP + dTMP <-> ADP + dTDP  (cytosol)

43. Deoxycytidine aminohydrolase, EC 3.5.4.14, 3.5.4.5
   H2O + H+ + Deoxycytidine -> NH3 + Deoxyuridine  (cytosol)

44. 2',3'-Cyclic UMP 3'-nucleotidohydrolase, EC 3.1.4.16
   H2O + 2',3'-Cyclic UMP -> 3'-UMP  (cytosol)

45. Uridine 3'-monophosphate phosphohydrolase, EC 3.1.3.6
   H2O + 3'-UMP -> Phosphate + H+ + Uridine  (cytosol)

46. 2',3'-Cyclic CMP 3'-nucleotidohydrolase, EC 3.1.4.16
   H2O + 2',3'-Cyclic CMP -> 3'-CMP  (cytosol)

47. Cytidine 3'-phosphate phosphohydrolase, EC 3.1.3.6
   H2O + 3'-CMP -> Phosphate + H+ + Cytidine  (cytosol)

48. TRDR, EC 1.6.4.5, 1.8.1.9
   NADP + trdrd -> NADPH + H+ + trdox  (cytosol)

Subsystem: Pyrimidine metabolism